One subsystem of I48 (AGStecher/OMM12-Resource), a genome-scale metabolic model of Bacteroides caecimuris: 3 reactions and 3 genes.

1. acetyl-CoA:phosphate acetyltransferase, EC 2.3.1.8
   Phosphate + Acetyl-CoA <=> CoA + Acetylphosphate  (cytosol)
   Genes: QQR18919_1

2. ATP:acetate phosphotransferase, EC 2.7.2.1
   ATP + Acetate <=> ADP + Acetylphosphate  (cytosol)
   Genes: QQR18918_1

3. Glycerol:NAD+ oxidoreductase, EC 1.1.1.21, 1.1.1.139
   NAD + Glycerol <=> H+ + NADH + D-Glyceraldehyde  (cytosol)
   Genes: QQR16209_1

Genes: QQR18919_1, QQR18918_1, QQR16209_1

Subsystem: acetylene degradation